One subsystem of CBE_2026 (Harry-Pollitt/cbe_draft_gem), a genome-scale metabolic model of an organism or community that the file does not name: 3 reactions.
The model file names no subsystems; reactions are grouped by the subsystem or pathway that their identifiers have in BiGG, VMH, KEGG or MetaCyc, so a group may be only a fragment of its pathway.

- Biotin [cytosol] ⇌ Biotin [extracellular space]. Release of biotin across the basolatral membrane, no gene assigned.
- 2,3-diaminopropionate [extracellular space] → 2,3-diaminopropionate [cytosol]. D23APt, no gene assigned.
Boundary reactions, extracellular space, leaves the system: Succinate.

Subsystem: Transport of unknown mechanism